One subsystem of 1639.993 (emmamglass/PATHGENN), a genome-scale metabolic model of Listeria monocytogenes: 11 reactions and 13 genes.
The model file names no subsystems; reactions are grouped by the subsystem or pathway that their identifiers have in BiGG, VMH, KEGG or MetaCyc, so a group may be only a fragment of its pathway.
The model names genes by KEGG entries, such as lmo:lmo0568. These are probably homologs, not this organism's own genes.

reaction | equation | compartment | EC | gene rule | PMID
Phosphoribosyladenosine Triphosphate:Pyrophosphate Phosphoribosyltransferase | ATP + PRPP => Phosphoribosyl-ATP + PPi + H+ | cytosol | 2.4.2.17 | lmo:lmo0568 or lmo:lmo0569 | -
Phosphoribosyl-Atp Pyrophosphatase | H2O + Phosphoribosyl-ATP => PPi + 2 H+ + Phosphoribosyl-AMP | cytosol | 3.6.1.31 | lmo:lmo0561 | -
1-(5-phospho-D-ribosyl)-AMP 1,6-hydrolase | Phosphoribosyl-AMP + H2O <=> phosphoribosylformiminoaicar-phosphate | cytosol | 3.5.4.19 | lmt:LMRG_00244 | -
1-(5-Phosphoribosyl)-5-[(5-Phosphoribosylamino)Methylideneamino]Imidazole-4-Carboxamide Ketol-Isomerase | phosphoribosylformiminoaicar-phosphate <=> phosphoribulosylformimino-AICAR-phosphate | cytosol | 5.3.1.16 | lmt:LMRG_00246 or cbae:COR50_10460 | -
GLUTAMIDOTRANS-RXN | L-Glutamine + phosphoribulosylformimino-AICAR-phosphate => L-Glutamate + H+ + D-erythro-imidazol-glycerol-phosphate + AICAR | cytosol | 2.4.2.-, 4.1.3.-, 4.3.2.10 | lmt:LMRG_00247 or lmo:lmo0563 | -
5-Amino-2-oxopentanoate:2-oxoglutarate aminotransferase | imidazole acetol-phosphate + L-Glutamate <=> 2-Oxoglutarate + L-histidinol-phosphate | cytosol | 2.6.1.9 | lmt:LMRG_01072 | -
HISTIDPHOS-RXN | L-histidinol-phosphate + H2O => L-Histidinol + Phosphate | cytosol | 3.1.3.15 | lmt:LMRG_00252 | -
Histidinol dehydrogenase | NAD + L-Histidinol <=> NADH + H+ + L-Histidinal | cytosol | 1.1.1.23 | lmt:LMRG_00249 | -
Histidinal dehydrogenase | L-Histidinal + H2O + NAD <=> L-Histidine + NADH + 2 H+ | cytosol | 1.1.1.23 | lmt:LMRG_00249 | -
D-erythro-1-(Imidazol-4-yl)glycerol 3-phosphate hydro-lyase | D-erythro-imidazol-glycerol-phosphate => H2O + imidazole acetol-phosphate | cytosol | 4.2.1.19 | lmo:lmo0566 | -
4-imidazolone-5-propanoate amidohydrolase | 4-Imidazolone-5-propanoate + H2O => N-Formimino-L-glutamate | cytosol | 3.5.2.7 | eoc:CE10_0721 | -

Subsystem: Histidine metabolism